One subsystem of Achromobacter xylosoxidans GCA_001299095.1 (cristalzucsd/Achromobacter_xylosoxidans), a genome-scale metabolic model of Achromobacter xylosoxidans: 41 reactions and 33 genes.
The model file names no subsystems; reactions are grouped by the subsystem or pathway that their identifiers have in BiGG, VMH, KEGG or MetaCyc, so a group may be only a fragment of its pathway.

- Phosphoenolpyruvate + H2O + D-Arabinose 5-phosphate → Phosphate + 3-Deoxy-D-manno-octulosonate 8-phosphate in the cytoplasm. 3-deoxy -D-manno-octulosonic -acid 8-phosphate synthase (EC 2.5.1.55), encoded by G_CUI89164__46__1 [CUI89164.1].
- H2O + 3-Deoxy-D-manno-octulosonate 8-phosphate → Phosphate + 3-Deoxy-D-manno-2-octulosonate in the cytoplasm. 3-deoxy-manno-octulosonate-8-phosphatase (EC 3.1.3.45), encoded by G_CUI82883__46__1 [CUI82883.1].
- CTP + 3-Deoxy-D-manno-2-octulosonate → Diphosphate + CMP-3-deoxy-D-manno-octulosonate in the cytoplasm. 3-deoxy-manno-octulosonate cytidylyltransferase (EC 2.7.7.38), encoded by G_CUI90638__46__1 [CUI90638.1].
- CMP-3-deoxy-D-manno-octulosonate + KDO-lipid IV(A) → H+ + CMP + KDO(2)-lipid IV(A) in the cytoplasm. 3-deoxy-D-manno-octulosonic acid transferase (EC 2.4.99.13), encoded by G_CUI79984__46__1 [CUI79984.1].
- Dodecanoyl-ACP (n-C12:0ACP) + KDO(2)-lipid IV(A) → KDO(2)-lipid IV(A) with laurate + Acyl carrier protein in the cytoplasm. Endotoxin Synthesis (lauroyl transferase) (EC 2.3.1.241), encoded by G_CUI80933__46__1 [CUI80933.1] or G_CUI80933__46__1 [CUI80933.1].
- UDP-N-acetyl-D-glucosamine + (R)-3-Hydroxytetradecanoyl-[acyl-carrier protein] ⇌ UDP-3-O-(3-hydroxytetradecanoyl)-N-acetylglucosamine + Acyl carrier protein in the cytoplasm. UDP-N-acetylglucosamine acyltransferase (EC 2.3.1.129), encoded by G_CUI95853__46__1 [CUI95853.1].
- UDP-3-O-(3-hydroxytetradecanoyl)-N-acetylglucosamine + H2O → Acetate + UDP-3-O-(3-hydroxytetradecanoyl)-D-glucosamine in the cytoplasm. UDP-3-O-acetylglucosamine deacetylase (EC 3.5.1.108), encoded by G_CUI30051__46__1 [CUI30051.1].
- UDP-3-O-(3-hydroxytetradecanoyl)-D-glucosamine + (R)-3-Hydroxytetradecanoyl-[acyl-carrier protein] → H+ + UDP-2,3-bis(3-hydroxytetradecanoyl)glucosamine + Acyl carrier protein in the cytoplasm. UDP-3-O-(3-hydroxymyristoyl)glucosamine acyltransferase (EC 2.3.1.191), encoded by G_CUI95819__46__1 [CUI95819.1].
- UDP-2,3-bis(3-hydroxytetradecanoyl)glucosamine + H2O → 2 H+ + UMP + 2,3-Bis(3-hydroxytetradecanoyl)-beta-D-glucosaminyl 1-phosphate in the cytoplasm. UDP-sugar hydrolase (EC 3.6.1.54), encoded by G_CUJ45587__46__1 [CUJ45587.1].
- 2,3-Bis(3-hydroxytetradecanoyl)-beta-D-glucosaminyl 1-phosphate + UDP-2,3-bis(3-hydroxytetradecanoyl)glucosamine → H+ + Lipid A Disaccharide + UDP in the cytoplasm. Lipid A disaccaride synthase (EC 2.4.1.182), encoded by G_CUI95863__46__1 [CUI95863.1].
- ATP + Lipid A Disaccharide → H+ + ADP + 2,3,2'3'-Tetrakis(beta-hydroxymyristoyl)-D-glucosaminyl-1,6-beta-D-glucosamine 1,4'-bisphosphate in the cytoplasm. Tetraacyldisaccharide 4'kinase (EC 2.7.1.130), no gene assigned.
- CMP-3-deoxy-D-manno-octulosonate + 2,3,2'3'-Tetrakis(beta-hydroxymyristoyl)-D-glucosaminyl-1,6-beta-D-glucosamine 1,4'-bisphosphate → H+ + CMP + KDO-lipid IV(A) in the cytoplasm. 3-deoxy-D-manno-octulosonic acid transferase (EC 2.4.99.12), encoded by G_CUI79984__46__1 [CUI79984.1].
- KDO(2)-lipid IV(A) with laurate + Myristoyl-ACP (n-C14:0ACP) → KDO(2)-lipid (A) + Acyl carrier protein in the cytoplasm. Endotoxin Synthesis (myristoyl transferase) (EC 2.3.1.243), encoded by G_CUI80917__46__1 [CUI80917.1].
- KDO(2)-lipid (A) [cytoplasm] + ATP [cytoplasm] + H2O [cytoplasm] → H+ [cytoplasm] + ADP [cytoplasm] + Phosphate [cytoplasm] + KDO(2)-lipid (A) [periplasm]. Lipid A transport via ABC system (periplasm), encoded by G_CUI48960__46__1 [CUI48960.1].
- KDO(2)-lipid (A) [periplasm] + ATP [cytoplasm] + H2O [cytoplasm] → H+ [cytoplasm] + ADP [cytoplasm] + Phosphate [cytoplasm] + KDO(2)-lipid (A) [extracellular]. Lipid A transport via ABC system (periplasm to extracellular), encoded by (G_CUJ34825__46__1 [CUJ34825.1] or G_CUJ34825__46__1 [CUJ34825.1]) and G_CUI82834__46__1 [CUI82834.1] and G_CUI82856__46__1 [CUI82856.1] and G_CUI41604__46__1 [CUI41604.1] and G_CUI26255__46__1 [CUI26255.1] and G_CUI82868__46__1 [CUI82868.1] and G_CUI31010__46__1 [CUI31010.1].
- H+ + KDO(2)-lipid (A) + Hexadecanoate (n-C16:0) → Hepta-acylated KDO(2)-lipid (A) + H2O in the extracellular. Lipid A:hexadecanoate transferase (n-C16:0) (extracellular membrane), encoded by G_CUI30255__46__1 [CUI30255.1].
- ADP-L-glycero-D-manno-heptose + KDO(2)-lipid (A) → H+ + Heptosyl-kdo2-lipidA + ADP in the cytoplasm. Heptosyltransferase I (LPS core synthesis) (EC 2.4), encoded by G_CUI79967__46__1 [CUI79967.1].
- Cis-hexadec-9-enoyl-[acyl-carrier protein] (n-C16:1) + KDO(2)-lipid IV(A) → KDO(2)-lipid IV(A) with palmitoleoyl + Acyl carrier protein in the cytoplasm. Endotoxin Synthesis (palmitoleoyl ACP), encoded by G_CUI80917__46__1 [CUI80917.1].
- KDO(2)-lipid IV(A) with palmitoleoyl + Myristoyl-ACP (n-C14:0ACP) → Cold adapted KDO(2)-lipid (A) + Acyl carrier protein in the cytoplasm. Endotoxin Synthesis (myristoyl transferase), encoded by G_CUI80917__46__1 [CUI80917.1].
- ATP [cytoplasm] + H2O [cytoplasm] + Cold adapted KDO(2)-lipid (A) [cytoplasm] → H+ [cytoplasm] + Cold adapted KDO(2)-lipid (A) [periplasm] + ADP [cytoplasm] + Phosphate [cytoplasm]. Lipid (cold) A transport via ABC system (periplasm), encoded by G_CUI48960__46__1 [CUI48960.1].
- Cold adapted KDO(2)-lipid (A) [periplasm] + ATP [cytoplasm] + H2O [cytoplasm] → H+ [cytoplasm] + ADP [cytoplasm] + Cold adapted KDO(2)-lipid (A) [extracellular] + Phosphate [cytoplasm]. Cold lipid A transport via ABC system (periplasm to extracellular), encoded by G_CUI82834__46__1 [CUI82834.1].
- Inner core oligosaccharide lipid A (E coli) + UDPglucose → H+ + Glucosyl-inner core oligosaccharide lipid A + UDP in the cytoplasm. Glucosyltransferase I (LPS core synthesis), encoded by G_CUI49147__46__1 [CUI49147.1].
- Glucosyl-galactosyl-glucosyl-inner core oligosaccharide lipid A + UDPglucose → H+ + Glucosyl-glucosyl-galactosyl-glucosyl-inner core oligosaccharide lipid A + UDP in the cytoplasm. Glucosyltransferase III (LPS core synthesis), encoded by G_CUI49104__46__1 [CUI49104.1].
- ADP-L-glycero-D-manno-heptose + Glucosyl-glucosyl-galactosyl-glucosyl-inner core oligosaccharide lipid A → H+ + ADP + Core oligosaccharide lipid A in the cytoplasm. Heptosyltransferase IV (LPS core synthesis) (EC 2.4.1.56), encoded by G_CUJ36654__46__1 [CUJ36654.1].
- ATP [cytoplasm] + H2O [cytoplasm] + Core oligosaccharide lipid A [cytoplasm] → H+ [cytoplasm] + ADP [cytoplasm] + Phosphate [cytoplasm] + Core oligosaccharide lipid A [periplasm]. Core oligosaccharide lipid A transport via ABC system (periplasm), encoded by G_CUI48960__46__1 [CUI48960.1].
- ATP [cytoplasm] + Core oligosaccharide lipid A [periplasm] + H2O [cytoplasm] → H+ [cytoplasm] + ADP [cytoplasm] + Phosphate [cytoplasm] + Core oligosaccharide lipid A [extracellular]. Core oligosaccharide lipid A transport via ABC system (periplasm to extracellular), encoded by (G_CUJ34825__46__1 [CUJ34825.1] or G_CUJ34825__46__1 [CUJ34825.1]) and G_CUI82834__46__1 [CUI82834.1] and G_CUI82856__46__1 [CUI82856.1] and G_CUI41604__46__1 [CUI41604.1] and G_CUI26255__46__1 [CUI26255.1] and G_CUI82868__46__1 [CUI82868.1] and G_CUI31010__46__1 [CUI31010.1].
- H+ + Core oligosaccharide lipid A + Hexadecanoate (n-C16:0) → Hepta-acylated core oligosaccharide lipid A (E. coli) + H2O in the extracellular. Core oligosaccharide lipid A:hexadecanoate transferase (n-C16:0) (extracellular membrane), encoded by G_CUI30255__46__1 [CUI30255.1].
- Undecaprenyl-diphospho N-acetylglucosamine-N-acetylmannosaminuronate-N-acetamido-4,6-dideoxy-D-galactose [cytoplasm] → Undecaprenyl-diphospho N-acetylglucosamine-N-acetylmannosaminuronate-N-acetamido-4,6-dideoxy-D-galactose [periplasm]. Enterobacterial common antigen transferase (flippase, cytoplasm to periplasm), encoded by G_CUI81233__46__1 [CUI81233.1].
- ATP [cytoplasm] + KDO(2)-lipid IV(A) [periplasm] + H2O [cytoplasm] → H+ [cytoplasm] + ADP [cytoplasm] + Phosphate [cytoplasm] + KDO(2)-lipid IV(A) [extracellular]. KDO(2)-lipid IV A transport via ABC system (periplasm to extracellular), encoded by G_CUI82834__46__1 [CUI82834.1].
- ATP [cytoplasm] + 4-Amino-4-deoxy-L-arabinose modified core oligosaccharide lipid A [periplasm] + H2O [cytoplasm] → H+ [cytoplasm] + ADP [cytoplasm] + Phosphate [cytoplasm] + 4-Amino-4-deoxy-L-arabinose modified core oligosaccharide lipid A [extracellular]. Arabinose modified core oligosaccharide lipid A transport via ABC system (periplasm to extracellular), encoded by G_CUI82834__46__1 [CUI82834.1].
- ATP [cytoplasm] + (enterobacterial common antigen)x4 core oligosaccharide lipid A [periplasm] + H2O [cytoplasm] → H+ [cytoplasm] + ADP [cytoplasm] + Phosphate [cytoplasm] + (enterobacterial common antigen)x4 core oligosaccharide lipid A [extracellular]. Enterobacterial common antigen (x4) core oligosaccharide lipid A transport via ABC system (periplasm to extracellular), encoded by G_CUI45918__46__1 [CUI45918.1].
- Core oligosaccharide lipid A diphosphate [periplasm] + ATP [cytoplasm] + H2O [cytoplasm] → H+ [cytoplasm] + ADP [cytoplasm] + Phosphate [cytoplasm] + Core oligosaccharide lipid A diphosphate [extracellular]. Core oligosaccharide lipid A diphosphate transport via ABC system (periplasm to extracellular), encoded by G_CUI82834__46__1 [CUI82834.1].
- Sedoheptulose 7-phosphate → D-Glycero-D-manno-heptose 7-phosphate in the cytoplasm. Sedoheptulose 7-phosphate isomerase (EC 5.3.1.28), encoded by G_CUI82619__46__1 [CUI82619.1].
- ATP + D-Glycero-D-manno-heptose 7-phosphate → H+ + ADP + D-Glycero-D-manno-heptose 1,7-bisphosphate in the cytoplasm. D-glycero-D-manno-heptose 7-phosphate kinase, encoded by G_CUI44314__46__1 [CUI44314.1].
- H2O + D-Glycero-D-manno-heptose 1,7-bisphosphate → Phosphate + D-Glycero-D-manno-heptose 1-phosphate in the cytoplasm. D-glycero-D-manno-heptose 1,7-bisphosphate phosphatase, encoded by G_CUI31236__46__1 [CUI31236.1].
- H+ + ATP + D-Glycero-D-manno-heptose 1-phosphate → Diphosphate + ADP-D-glycero-D-manno-heptose in the cytoplasm. D-glycero-D-manno-hepose 1-phosphate adenyltransferase (EC 2.7.7.70), encoded by G_CUJ39572__46__1 [CUJ39572.1] or G_CUI44314__46__1 [CUI44314.1].
- ADP-D-glycero-D-manno-heptose → ADP-L-glycero-D-manno-heptose in the cytoplasm. ADP-D-glycero-D-manno-heptose epimerase (EC 5.1.3.20), encoded by G_CUI44334__46__1 [CUI44334.1].
- ADP-L-glycero-D-manno-heptose + Phospho-heptosyl-heptosyl-kdo2-lipidA → Heptosyl-phospho-heptosyl-heptosyl-kdo2-lipidA + H+ + ADP in the cytoplasm. Heptosyltransferase III (LPS core synthesis), encoded by G_CUI79967__46__1 [CUI79967.1].
- ATP [cytoplasm] + Phosphoethanolamine KDO(2)-lipid (A) [periplasm] + H2O [cytoplasm] → H+ [cytoplasm] + ADP [cytoplasm] + Phosphate [cytoplasm] + Phosphoethanolamine KDO(2)-lipid (A) [extracellular]. Phosphoethanolamine lipid A transport via ABC system (periplasm to extracellular), encoded by G_CUI77632__46__1 [CUI77632.1].
- ATP [cytoplasm] + H2O [cytoplasm] + (O16 antigen)x4 core oligosaccharide lipid A [periplasm] → H+ [cytoplasm] + (O16 antigen)x4 core oligosaccharide lipid A [extracellular] + ADP [cytoplasm] + Phosphate [cytoplasm]. O16 antigen (x4) core oligosaccharide lipid A transport via ABC system (periplasm to extracellular), encoded by (G_CUJ34825__46__1 [CUJ34825.1] or G_CUJ34825__46__1 [CUJ34825.1]) and G_CUI82834__46__1 [CUI82834.1] and G_CUI82856__46__1 [CUI82856.1] and G_CUI41604__46__1 [CUI41604.1] and G_CUI26255__46__1 [CUI26255.1] and G_CUI82868__46__1 [CUI82868.1] and G_CUI31010__46__1 [CUI31010.1].
- Uridine 5''-diphospho-{beta}-4-deoxy-4-formamido-L-arabinose + Undecaprenyl phosphate → Undecaprenyl phosphate-4-amino-4-formyl-L-arabinose + UDP in the cytoplasm. Undecaprenyl phosphate-L-Ara4FN transferase, encoded by G_CUI28735__46__1 [CUI28735.1].

Genes: G_CUJ45587__46__1, G_CUI95863__46__1, G_CUI90638__46__1, G_CUI80933__46__1, G_CUI80917__46__1, G_CUI31236__46__1, G_CUI44334__46__1, G_CUJ39572__46__1, G_CUI44314__46__1, G_CUI89164__46__1, G_CUI82883__46__1, G_CUI30051__46__1, G_CUI30255__46__1, G_CUI49147__46__1, G_CUI48960__46__1, G_CUI49104__46__1, G_CUI81233__46__1, G_CUI82834__46__1, G_CUI45918__46__1, G_CUI82619__46__1, G_CUI77632__46__1, G_CUI95819__46__1, G_CUJ34825__46__1, G_CUI82856__46__1, G_CUI41604__46__1, G_CUI26255__46__1, G_CUI82868__46__1, G_CUI31010__46__1, G_CUI28735__46__1, G_CUI95853__46__1, G_CUI79967__46__1, G_CUI79984__46__1, G_CUJ36654__46__1

Subsystem: Lipopolysaccharide Biosynthesis / Recycling